Ubiquinone and other terpenoid-quinone biosynthesis in Escherichia coli 2872800
Subsystem of AGORA2 Escherichia coli 2872800, a genome-scale metabolic model of Escherichia coli 2872800, version 2.01. It holds 28 reactions and 17 genes.

reaction | equation | compartment | EC | gene rule | PMID
oxidoreductase | 2-Octaprenyl-3-methyl-6-methoxy-1,4-benzoquinone + NADPH + O2 → H2O + NADP+ + 2-Octaprenyl-3-methyl-5-hydroxy-6-methoxy-1,4-benzoquinone | cytosol | 1.14.13.- | 1116034.3.903_16.peg | -
3-demethylubiquinone-9 3-o-methyltransferase | S-Adenosyl-L-methionine + 2-Octaprenyl-3-methyl-5-hydroxy-6-methoxy-1,4-benzoquinone ⇌ S-Adenosyl-L-homocysteine + Ubiquinone-8 | cytosol | 2.1.1.64 | 1116034.3.2568_11.peg or 1116034.3.2568_11.peg | -
S-adenosylmethione,2-demthylmenaquinone methyltransferase (menaquinone 7) | S-Adenosyl-L-homocysteine + Menaquinol 7 + NADP+ → 2-Demethylmenaquinone 7 + S-Adenosyl-L-methionine + NADPH | cytosol | - | - | -
1,4-dihydroxy-2-naphthoate polyprenyltransferase | 2-Demethylmenaquinone 7 + CO2 + NADH + Diphosphate → 1,4-Dihydroxy-2-naphthoate + all-trans-Heptaprenyl diphosphate + NAD+ | cytosol | 2.5.1.74 | - | -
1,4-dihydroxy-2-naphthoate octaprenyltransferase | 1,4-Dihydroxy-2-naphthoate + all-trans-Octaprenyl diphosphate → 2-Demethylmenaquinone 8 + CO2 + H+ + Diphosphate | cytosol | - | 1116034.3.4520.peg | -
S-adenosylmethione:2-demthylmenaquinone methyltransferase (menaquinone 8) | 2-Demethylmenaquinone 8 + S-Adenosyl-L-methionine ⇌ S-Adenosyl-L-homocysteine + H+ + Menaquinone 8 | cytosol | - | 1116034.3.4417.peg | -
1,4-dihydroxy-2-naphthoate octaprenyltransferase | 1,4-Dihydroxy-2-naphthoate + H+ + all-trans-Octaprenyl diphosphate → 2-Demethylmenaquinol 8 + CO2 + Diphosphate | cytosol | 2.5.1.74 | - | -
S-adenosylmethione:2-demthylmenaquinole methyltransferase (menaquinone 8) | 2-Demethylmenaquinol 8 + S-Adenosyl-L-methionine → S-Adenosyl-L-homocysteine + H+ + Menaquinol 8 | cytosol | 2.1.1.163 | - | -
3-Dimethylubiquinonol 3-methyltransferase | 2-Octaprenyl-3-methyl-5-hydroxy-6-methoxy-1,4-benzoquinol + S-Adenosyl-L-methionine → S-Adenosyl-L-homocysteine + H+ + Ubiquinol-8 | cytosol | 2.1.1.64 | - | -
2-octaprenyl-6-hydroxyphenol methylase | 2-Octaprenyl-6-hydroxyphenol + S-Adenosyl-L-methionine → 2-Octaprenyl-6-methoxyphenol + S-Adenosyl-L-homocysteine + H+ | cytosol | 2.1.1.222, 2.1.1.64 | 1116034.3.2568_11.peg or 1116034.3.2568_11.peg | -
2-octaprenyl-6-methoxyphenol hydroxylase | 2-Octaprenyl-6-methoxyphenol + O2 → 2-Octaprenyl-6-methoxy-1,4-benzoquinone + H2O | cytosol | 1.14.13.- | 1116034.3.3352.peg | -
2-octaprenyl-6-methoxyphenol hydroxylase (anaerobic) | 2-Octaprenyl-6-methoxyphenol + 2 ATP + 3 H2O + NAD+ → 2-Octaprenyl-6-methoxy-1,4-benzoquinol + 2 ADP + 3 H+ + NADH + 2 phosphate | cytosol | 1.14.13.- | - | -
2-Octaprenyl-6-methoxy-benzoquinol methylase | 2-Octaprenyl-6-methoxy-1,4-benzoquinol + S-Adenosyl-L-methionine → 2-Octaprenyl-3-methyl-6-methoxy- 1,4-benzoquinol + S-Adenosyl-L-homocysteine + H+ | cytosol | 2.1.1.201 | - | -
2-Octaprenyl-3-methyl-6-methoxy-1,4-benzoquinol hydroxylase (anaerobic) | 2-Octaprenyl-3-methyl-6-methoxy- 1,4-benzoquinol + 2 ATP + 3 H2O + NAD+ → 2-Octaprenyl-3-methyl-5-hydroxy-6-methoxy-1,4-benzoquinol + 2 ADP + 3 H+ + NADH + 2 phosphate | cytosol | 1.14.13.- | - | -
Chorismate pyruvate lyase | chorismate → 4-hydroxybenzoate + Pyruvate | cytosol | 4.1.3.40 | 1116034.3.4634_1.peg | -
Hydroxybenzoate octaprenyltransferase | 4-hydroxybenzoate + all-trans-Octaprenyl diphosphate → 3-Octaprenyl-4-hydroxybenzoate + Diphosphate | cytosol | 2.5.1.39 | 1116034.3.4635_4.peg | -
Octaprenyl-hydroxybenzoate decarboxylase | 3-Octaprenyl-4-hydroxybenzoate + H+ → 2-Octaprenylphenol + CO2 | cytosol | 4.1.1.- | 1116034.3.4425_6.peg | -
R04987 | 2-Octaprenylphenol + H+ + NADPH + O2 → 2-Octaprenyl-6-hydroxyphenol + H2O + NADP+ | cytosol | 1.14.13.- | 1116034.3.3351.peg | -
2-Octaprenylphenol hydroxylase (anaerobic) | 2-Octaprenylphenol + 2 ATP + 3 H2O + NAD+ → 2-Octaprenyl-6-hydroxyphenol + 2 ADP + 3 H+ + NADH + 2 phosphate | cytosol | - | - | -
2 succinyl 6 hydroxy 2 4 cyclohexadiene 1 carboxylate synthase | 2-Oxoglutarate + H+ + Isochorismate ⇌ 2-Succinyl-6-hydroxy-2,4-cyclohexadiene-1-carboxylate + CO2 + Pyruvate | cytosol | 4.2.99.20, 2.2.1.9 | - | -
O-succinylbenzoate-CoA synthase | 2-Succinyl-6-hydroxy-2,4-cyclohexadiene-1-carboxylate → H2O + o-Succinylbenzoate | cytosol | 4.2.1.- | 1116034.3.2596.peg | -
o-succinylbenzoate-CoA ligase | ATP + CoA + o-Succinylbenzoate → AMP + Diphosphate + O-Succinylbenzoyl-CoA | cytosol | 6.2.1.26 | 1116034.3.2595.peg | -
1,4-dihydroxy-2-naphthoyl-CoA synthase | H+ + O-Succinylbenzoyl-CoA → 1,4-Dihydroxy-2-naphthoyl-CoA + H2O | cytosol | - | EC2872800_RS11280 | -
1,4-dihydroxy-2-naphthoyl-CoA hydrolase | 1,4-Dihydroxy-2-naphthoyl-CoA + H2O → CoA + 1,4-Dihydroxy-2-naphthoate + H+ | cytosol | - | 1116034.3.1878.peg | -
naphthoate synthase | O-Succinylbenzoyl-CoA → CoA + 1,4-Dihydroxy-2-naphthoate | cytosol | 4.1.3.36 | 1116034.3.2597.peg | -
isochorismate synthase | chorismate ⇌ Isochorismate | cytosol | 5.4.99.6 | 1116034.3.2600.peg | -
2-succinyl-5-enolpyruvyl-6-hydroxy-3-cyclohexene-1-carboxylic-acid synthase | 2-Oxoglutarate + H+ + Isochorismate → 2-Succinyl-5-enolpyruvyl-6-hydroxy-3-cyclohexene-1-carboxylate + CO2 | cytosol | 2.2.1.9 | 1116034.3.2599.peg | -
2-succinyl-6-hydroxy-2,4-cyclohexadiene-1-carboxylate synthase | 2-Succinyl-5-enolpyruvyl-6-hydroxy-3-cyclohexene-1-carboxylate → 2-Succinyl-6-hydroxy-2,4-cyclohexadiene-1-carboxylate + Pyruvate | cytosol | 4.2.99.20 | 1116034.3.2598.peg | -